Inositol phosphate metabolism in an organism or community that the file does not name
Subsystem of SRR9222279.asm1 (Gibbons-Lab/2021_microbiome_course_data), a genome-scale metabolic model of an organism or community that the file does not name. It holds 3 reactions and 2 genes.
The model file names no subsystems; reactions are grouped by the subsystem or pathway that their identifiers have in BiGG, VMH, KEGG or MetaCyc, so a group may be only a fragment of its pathway.

reaction | equation | compartment | EC | gene rule | PMID
Myo Inositol 1 phosphate synthase | D-Glucose 6-phosphate -> 1D-myo-Inositol 1-phosphate | cytosol | 5.5.1.4 | k141_28_141 | -
1D-myo-inositol-3-phosphate lyase (isomerizing) | D-Glucose 6-phosphate <-> 1D-myo-Inositol 3-phosphate | cytosol | 5.5.1.4 | - | -
1D-myo-Inositol 3-phosphate phosphohydrolase | H2O + 1D-myo-Inositol 3-phosphate -> Myo-Inositol + Phosphate | cytosol | 3.1.3.25 | k141_28_202 | -